Cell Envelope Biosynthesis in Staphylococcus aureus subsp. aureus N315
Subsystem of Becker2005 - Genome-scale metabolic network of Staphylococcus aureus (iSB619) (MetExplore/tool-SBML2MetexploreJsonGraph), a genome-scale metabolic model of Staphylococcus aureus subsp. aureus N315. It holds 18 reactions and 21 genes.
The model file names no subsystems; reactions are grouped by the subsystem or pathway that their identifiers have in BiGG, VMH, KEGG or MetaCyc, so a group may be only a fragment of its pathway.

- 2 D-Alanine + ATP ⇌ ADP + D-Alanyl-D-alanine + H+ + Phosphate in the cytosol. D-alanine-D-alanine ligase (reversible) (EC 6.3.2.4), encoded by SA1887.
- D-Alanyl-D-alanine + ATP + UDP-N-acetylmuramoyl-L-alanyl-D-gamma-glutamyl-meso-2,6-diaminopimelate → ADP + H+ + Phosphate + UDP-N-acetylmuramoyl-L-alanyl-D-glutamyl-meso-2,6-diaminopimeloyl-D-alanyl-D-alanine in the cytosol. UDP-N-acetylmuramoyl-L-alanyl-D-glutamyl-meso-2,6-diaminopimeloyl-D-alanyl-D-alanine synthetase (EC 6.3.2.10), encoded by SA1886.
- Undecaprenyl phosphate + UDP-N-acetylmuramoyl-L-alanyl-D-glutamyl-meso-2,6-diaminopimeloyl-D-alanyl-D-alanine → Undecaprenyl-diphospho-N-acetylmuramoyl-L-alanyl-D-glutamyl-meso-2,6-diaminopimeloyl-D-alanyl-D-alanine + UMP in the cytosol. phospho-N-acetylmuramoyl-pentapeptide-transferase (meso-2,6-diaminopimelate) (EC 2.7.8.13), encoded by SA1025.
- UDP-N-acetyl-D-glucosamine + Undecaprenyl-diphospho-N-acetylmuramoyl-L-alanyl-D-glutamyl-meso-2,6-diaminopimeloyl-D-alanyl-D-alanine → H+ + Undecaprenyl-diphospho-N-acetylmuramoyl-(N-acetylglucosamine)-L-ala-D-glu-meso-2,6-diaminopimeloyl-D-ala-D-ala + UDP in the cytosol. UDP-N-acetylglucosamine-N-acetylmuramyl-(pentapeptide)pyrophosphoryl-undecaprenol N-acetylglucosamine transferase (EC 2.4.1.227), encoded by SA1251.
- Acetyl-CoA + D-Glucosamine 1-phosphate → N-Acetyl-D-glucosamine 1-phosphate + Coenzyme A + H+ in the cytosol. glucosamine-1-phosphate N-acetyltransferase (EC 2.3.1.157, 2.3.1.4), encoded by SA0457.
- N-Acetyl-D-glucosamine 1-phosphate + H+ + UTP → Diphosphate + UDP-N-acetyl-D-glucosamine in the cytosol. UDP-N-acetylglucosamine diphosphorylase (EC 2.7.7.23), encoded by SA1974 or SA0457.
- UDP-N-acetyl-D-glucosamine ⇌ UDP-N-acetyl-D-mannosamine in the cytosol. UDP-N-acetylglucosamine 2-epimerase (EC 5.1.3.14), encoded by SA1913 or (SA0150 or SA0159).
- Phosphoenolpyruvate + UDP-N-acetyl-D-glucosamine → Phosphate + UDP-N-acetyl-3-O-(1-carboxyvinyl)-D-glucosamine in the cytosol. UDP-N-acetylglucosamine 1-carboxyvinyltransferase (EC 2.5.1.7), encoded by SA1902 or SA1926.
- H+ + Nicotinamide adenine dinucleotide phosphate - reduced + UDP-N-acetyl-3-O-(1-carboxyvinyl)-D-glucosamine → Nicotinamide adenine dinucleotide phosphate + UDP-N-acetylmuramate in the cytosol. UDP-N-acetylenolpyruvoylglucosamine reductase (EC 1.3.1.98), encoded by SA0693.
- L-Alanine + ATP + UDP-N-acetylmuramate → ADP + H+ + Phosphate + UDP-N-acetylmuramoyl-L-alanine in the cytosol. UDP-N-acetylmuramoyl-L-alanine synthetase (EC 6.3.2.8), encoded by SA1561.
- ATP + D-Glutamate + UDP-N-acetylmuramoyl-L-alanine → ADP + H+ + Phosphate + UDP-N-acetylmuramoyl-L-alanyl-D-glutamate in the cytosol. UDP-N-acetylmuramoyl-L-alanyl-D-glutamate synthetase (EC 6.3.2.9), encoded by SA1026.
- meso-2,6-Diaminoheptanedioate + ATP + UDP-N-acetylmuramoyl-L-alanyl-D-glutamate → ADP + H+ + Phosphate + UDP-N-acetylmuramoyl-L-alanyl-D-gamma-glutamyl-meso-2,6-diaminopimelate in the cytosol. UDP-N-acetylmuramoyl-L-alanyl-D-glutamyl-meso-2,6-diaminopimelate synthetase (EC 6.3.2.13), encoded by SA0876 or SA1708.
- D-Glucose 1-phosphate + H+ + UTP → Diphosphate + UDPglucose in the cytosol. UTP-glucose-1-phosphate uridylyltransferase (irreversible) (EC 2.7.7.64, 2.7.7.9), encoded by SA2288.
- D-Fructose 6-phosphate + L-Glutamine → D-Glucosamine 6-phosphate + L-Glutamate in the cytosol. glutamine-fructose-6-phosphate transaminase (EC 2.6.1.16), encoded by SA1959.
- D-Glucosamine 1-phosphate ⇌ D-Glucosamine 6-phosphate in the cytosol. phosphoglucosamine mutase (EC 5.4.2.10), encoded by SA1965.
- D-Glutamate ⇌ L-Glutamate in the cytosol. glutamate racemase (EC 5.1.1.3), encoded by SA0997.
- H2O + 1D-myo-Inositol 1-phosphate → myo-Inositol + Phosphate in the cytosol. myo-inositol 1-phosphatase (EC 3.1.3.25), encoded by SA0958.
- H2O + 0.02 phosphatidate (Saureus) → 0.02 1,2-Daicylglycerol (Saureus) + Phosphate in the cytosol. Phosphatidate phosphatase, no gene assigned.

Genes: SA1887, SA0457, SA2288, SA1959, SA0997, SA0958, SA1025, SA1965, SA0876, SA1708, SA1913, SA0150, SA0159, SA1902, SA1926, SA1974, SA1251, SA1026, SA1561, SA0693, SA1886